A KEGG organism pathway
Organism: Demequina capsici (Prokaryotes > Bacteria > Actinomycetota > Demequina)
Genes are placed on KEGG's reference pathway by orthology. The organism may not use every step.

Reaction sequence 1:
1) L-Glutamyl-tRNA(Glu) => (S)-4-Amino-5-oxopentanoate. L-Glutamyl-tRNA(Glu) + NADPH + H+ <=> (S)-4-Amino-5-oxopentanoate + tRNA(Glu) + NADP+ (R04109, EC 1.2.1.70). Catalysed by glutamyl-tRNA reductase: RN607_02960.
2) (S)-4-Amino-5-oxopentanoate => 5-Aminolevulinate. 5-Aminolevulinate <=> (S)-4-Amino-5-oxopentanoate (R02272, EC 5.4.3.8). Catalysed by glutamate-1-semialdehyde 2,1-aminomutase: RN607_03610, RN607_04770, RN607_06905.
3) 5-Aminolevulinate => Porphobilinogen. 2 5-Aminolevulinate <=> Porphobilinogen + 2 H2O (R00036, EC 4.2.1.24). Catalysed by porphobilinogen synthase: hemB (RN607_04765).
4) Porphobilinogen => Hydroxymethylbilane. 4 Porphobilinogen + H2O <=> Hydroxymethylbilane + 4 Ammonia (R00084, EC 2.5.1.61). Catalysed by hydroxymethylbilane synthase: hemC (RN607_04755).
5) Hydroxymethylbilane => Uroporphyrinogen III. Hydroxymethylbilane <=> Uroporphyrinogen III + H2O (R03165, EC 4.2.1.75). Catalysed by uroporphyrinogen-III synthase: RN607_04805.
6) Uroporphyrinogen III => Precorrin 2. 2 S-Adenosyl-L-methionine + Uroporphyrinogen III <=> 2 S-Adenosyl-L-homocysteine + Precorrin 2 (R03194, EC 2.1.1.107). Catalysed by uroporphyrin-III C-methyltransferase / precorrin-2 dehydrogenase / sirohydrochlorin ferrochelatase: cobA (RN607_04800).
7) Precorrin 2 => Sirohydrochlorin. Precorrin 2 + NAD+ <=> Sirohydrochlorin + NADH + H+ (R03947, EC 1.3.1.76). Catalysed by uroporphyrin-III C-methyltransferase / precorrin-2 dehydrogenase / sirohydrochlorin ferrochelatase: cobA.
8) Sirohydrochlorin => Siroheme. Siroheme + 2 H+ <=> Fe2+ + Sirohydrochlorin (R02864, EC 4.99.1.4). Catalysed by uroporphyrin-III C-methyltransferase / precorrin-2 dehydrogenase / sirohydrochlorin ferrochelatase: cobA.

Reaction sequence 2:
1) UMP <=> UDP. ATP + UMP <=> ADP + UDP (R00158, EC 2.7.4.22). Catalysed by uridylate kinase: pyrH (RN607_08790).
2) UDP <=> UTP. ATP + UDP <=> ADP + UTP (R00156, EC 2.7.4.6). Catalysed by nucleoside-diphosphate kinase: ndk (RN607_09025).
3) UTP => CTP. ATP + UTP + Ammonia <=> ADP + Orthophosphate + CTP (R00571, EC 6.3.4.2). Catalysed by CTP synthase: RN607_07895. Alternatively: ATP + UTP + L-Glutamine + H2O <=> ADP + Orthophosphate + CTP + L-Glutamate (R00573, EC 6.3.4.2). Catalysed by CTP synthase: RN607_07895.
4) CTP <=> CDP. ATP + CDP <=> ADP + CTP (R00570, EC 2.7.4.6). Catalysed by nucleoside-diphosphate kinase: ndk.

Reaction sequence 3:
1) L-Aspartate => Iminoaspartate. L-Aspartate + Oxygen <=> Iminoaspartate + Hydrogen peroxide (R00481, EC 1.4.3.16). Catalysed by L-aspartate oxidase: RN607_02195.
2) Iminoaspartate => Quinolinate. Quinolinate + 2 H2O + Orthophosphate <=> Iminoaspartate + Glycerone phosphate (R04292, EC 2.5.1.72). Catalysed by quinolinate synthase: nadA (RN607_06035).
3) Quinolinate => Nicotinate D-ribonucleotide. Nicotinate D-ribonucleotide + Diphosphate + CO2 <=> Quinolinate + 5-Phospho-alpha-D-ribose 1-diphosphate (R03348, EC 2.4.2.19). Catalysed by nicotinate-nucleotide pyrophosphorylase (carboxylating): nadC (RN607_02210).
4) Nicotinate D-ribonucleotide => Deamino-NAD+. ATP + Nicotinate D-ribonucleotide <=> Diphosphate + Deamino-NAD+ (R03005, EC 2.7.7.18). Catalysed by nicotinate-nucleotide adenylyltransferase: nadD (RN607_04595).
5) Deamino-NAD+ => NAD+. ATP + Deamino-NAD+ + L-Glutamine + H2O <=> AMP + Diphosphate + NAD+ + L-Glutamate (R00257, EC 6.3.5.1). Catalysed by NAD+ synthase (glutamine-hydrolysing): RN607_05805.

Reaction sequence 4:
1) L-Valine <=> 3-Methyl-2-oxobutanoic acid. L-Valine + 2-Oxoglutarate <=> 3-Methyl-2-oxobutanoic acid + L-Glutamate (R01214, EC 2.6.1.42). Catalysed by branched-chain amino acid aminotransferase: RN607_06390, RN607_09630, RN607_09805.
2) 3-Methyl-2-oxobutanoic acid => 2-Dehydropantoate. 5,10-Methylenetetrahydrofolate + 3-Methyl-2-oxobutanoic acid + H2O <=> Tetrahydrofolate + 2-Dehydropantoate (R01226, EC 2.1.2.11). Catalysed by 3-methyl-2-oxobutanoate hydroxymethyltransferase: panB (RN607_05795).
3) 2-Dehydropantoate => (R)-Pantoate. (R)-Pantoate + NADP+ <=> 2-Dehydropantoate + NADPH + H+ (R02472, EC 1.1.1.169). Catalysed by 2-dehydropantoate 2-reductase: RN607_05575, RN607_05905.
4) New starting compound: L-Aspartate => beta-Alanine. L-Aspartate <=> beta-Alanine + CO2 (R00489, EC 4.1.1.11). Catalysed by aspartate 1-decarboxylase: RN607_02190.
5) (R)-Pantoate + beta-Alanine => Pantothenate. ATP + (R)-Pantoate + beta-Alanine <=> AMP + Diphosphate + Pantothenate (R02473, EC 6.3.2.1). Catalysed by pantoate--beta-alanine ligase: panC (RN607_02185).

Reaction sequence 5:
1) Pantothenate => D-4'-Phosphopantothenate. ATP + Pantothenate <=> ADP + D-4'-Phosphopantothenate (R03018, EC 2.7.1.33). Catalysed by type I pantothenate kinase: coaA (RN607_11650).
2) D-4'-Phosphopantothenate => (R)-4'-Phosphopantothenoyl-L-cysteine. CTP + D-4'-Phosphopantothenate + L-Cysteine <=> CMP + Diphosphate + (R)-4'-Phosphopantothenoyl-L-cysteine (R04231, EC 6.3.2.5). Catalysed by phosphopantothenoylcysteine decarboxylase / phosphopantothenate---cysteine ligase: coaBC (RN607_06705).
3) (R)-4'-Phosphopantothenoyl-L-cysteine => Pantetheine 4'-phosphate. (R)-4'-Phosphopantothenoyl-L-cysteine <=> Pantetheine 4'-phosphate + CO2 (R03269, EC 4.1.1.36). Catalysed by phosphopantothenoylcysteine decarboxylase / phosphopantothenate---cysteine ligase: coaBC.
4) Pantetheine 4'-phosphate => Dephospho-CoA. ATP + Pantetheine 4'-phosphate <=> Diphosphate + Dephospho-CoA (R03035, EC 2.7.7.3). Catalysed by pantetheine-phosphate adenylyltransferase: coaD (RN607_04490).
5) Dephospho-CoA => CoA. ATP + Dephospho-CoA <=> ADP + CoA (R00130, EC 2.7.1.24). Catalysed by dephospho-CoA kinase: coaE (RN607_07465).

Reaction sequence 6:
1) IMP => N6-(1,2-Dicarboxyethyl)-AMP. GTP + IMP + L-Aspartate <=> GDP + Orthophosphate + N6-(1,2-Dicarboxyethyl)-AMP (R01135, EC 6.3.4.4). Catalysed by adenylosuccinate synthase: RN607_00930.
2) N6-(1,2-Dicarboxyethyl)-AMP => AMP. N6-(1,2-Dicarboxyethyl)-AMP <=> Fumarate + AMP (R01083, EC 4.3.2.2). Catalysed by adenylosuccinate lyase: purB (RN607_13470).
3) AMP => ADP. ATP + AMP <=> 2 ADP (R00127, EC 2.7.4.3). Catalysed by adenylate kinase: RN607_11740.
4) ADP => ATP. ATP + NDP <=> ADP + Nucleoside triphosphate (R00331, EC 2.7.4.6). Catalysed by nucleoside-diphosphate kinase: ndk.

Reaction sequence 7:
1) Octanoyl-[acp] => [Lipoyl-carrier protein E2]-N6-octanoyl-L-lysine. Octanoyl-[acp] + Lipoyl-carrier protein E2 <=> [Lipoyl-carrier protein E2]-N6-octanoyl-L-lysine + Acyl-carrier protein (R12427, EC 2.3.1.181). Catalysed by lipoyl(octanoyl) transferase: lipB (RN607_05965).
2) [Lipoyl-carrier protein E2]-N6-octanoyl-L-lysine => Enzyme N6-(dihydrolipoyl)lysine. [Lipoyl-carrier protein E2]-N6-octanoyl-L-lysine + [Fe-S] cluster scaffold protein carrying a [4Fe-4S]2+ cluster + 2 S-Adenosyl-L-methionine + 2 Reduced [2Fe-2S] ferredoxin + 8 H+ <=> Enzyme N6-(dihydrolipoyl)lysine + [Fe-S] cluster scaffold protein + 2 Hydrogen sulfide + 4 Fe2+ + 2 L-Methionine + 2 5'-Deoxyadenosine + 2 Oxidized [2Fe-2S] ferredoxin (R12423, EC 2.8.1.8). Catalysed by lipoyl synthase: lipA (RN607_05960).
3) From the substrate of step 1: Octanoyl-[acp] => [Glycine cleavage system H]-N6-octanoyl-L-lysine. Octanoyl-[acp] + Glycine cleavage system H <=> [Glycine cleavage system H]-N6-octanoyl-L-lysine + Acyl-carrier protein (R12428, EC 2.3.1.181). Catalysed by lipoyl(octanoyl) transferase: lipB.
4) [Glycine cleavage system H]-N6-octanoyl-L-lysine => Dihydrolipoylprotein. [Glycine cleavage system H]-N6-octanoyl-L-lysine + [Fe-S] cluster scaffold protein carrying a [4Fe-4S]2+ cluster + 2 S-Adenosyl-L-methionine + 2 Reduced [2Fe-2S] ferredoxin + 8 H+ <=> Dihydrolipoylprotein + [Fe-S] cluster scaffold protein + 2 Hydrogen sulfide + 4 Fe2+ + 2 L-Methionine + 2 5'-Deoxyadenosine + 2 Oxidized [2Fe-2S] ferredoxin (R12424, EC 2.8.1.8). Catalysed by lipoyl synthase: lipA.

Reaction sequence 8 (genes listed for only part of it):
1) L-Glutamate => L-Glutamyl-tRNA(Glu). tRNA(Glu) + L-Glutamate + ATP <=> L-Glutamyl-tRNA(Glu) + Diphosphate + AMP (R05578, EC 6.1.1.17). Catalysed by glutamyl-tRNA synthetase: gltX (RN607_04325).
2) L-Glutamyl-tRNA(Glu) => (S)-4-Amino-5-oxopentanoate. Reaction R04109 (RN607_02960), as in step 1 of reaction sequence 1.
3) (S)-4-Amino-5-oxopentanoate => 5-Aminolevulinate. Reaction R02272 (RN607_03610, RN607_04770, RN607_06905), as in step 2 of reaction sequence 1.
4) 5-Aminolevulinate => Porphobilinogen. Reaction R00036 (hemB), as in step 3 of reaction sequence 1.
5) Porphobilinogen => Hydroxymethylbilane. Reaction R00084 (hemC), as in step 4 of reaction sequence 1.
6) Hydroxymethylbilane => Uroporphyrinogen III. Reaction R03165 (RN607_04805), as in step 5 of reaction sequence 1.
7) Uroporphyrinogen III => Coproporphyrinogen III. Uroporphyrinogen III <=> Coproporphyrinogen III + 4 CO2 (R03197, EC 4.1.1.37). Catalysed by uroporphyrinogen decarboxylase: hemE (RN607_02965).
8) Coproporphyrinogen III => Protoporphyrinogen IX. Reaction R03220 or R06895. No gene is listed for this step.
9) Protoporphyrinogen IX => Protoporphyrin. Protoporphyrinogen IX + 3 Oxygen <=> Protoporphyrin + 3 Hydrogen peroxide (R03222, EC 1.3.3.4). Catalysed by protoporphyrinogen/coproporphyrinogen III oxidase: RN607_02970. Alternatively: Protoporphyrinogen IX + 3 Quinone <=> Protoporphyrin + 3 Hydroquinone (R09489, EC 1.3.5.3). Catalysed by menaquinone-dependent protoporphyrinogen oxidase: RN607_06825.
10) Protoporphyrin => Heme. Protoporphyrin + Fe2+ <=> Heme + 2 H+ (R00310, EC 4.98.1.1). Catalysed by protoporphyrin/coproporphyrin ferrochelatase: RN607_02980.

Reaction sequence 9 (genes listed for only part of it):
1) GTP => 2,5-Diamino-6-(5-phospho-D-ribosylamino)pyrimidin-4(3H)-one. GTP + 4 H2O <=> Formate + 2,5-Diamino-6-(5-phospho-D-ribosylamino)pyrimidin-4(3H)-one + 2 Orthophosphate (R00425, EC 3.5.4.25). Catalysed by GTP cyclohydrolase II: ribA (RN607_05835); 3,4-dihydroxy 2-butanone 4-phosphate synthase / GTP cyclohydrolase II: ribB (RN607_06745).
2) 2,5-Diamino-6-(5-phospho-D-ribosylamino)pyrimidin-4(3H)-one => 5-Amino-6-(5'-phosphoribosylamino)uracil. 2,5-Diamino-6-(5-phospho-D-ribosylamino)pyrimidin-4(3H)-one + H2O <=> 5-Amino-6-(5'-phosphoribosylamino)uracil + Ammonia (R03459, EC 3.5.4.26). Catalysed by diaminohydroxyphosphoribosylaminopyrimidine deaminase / 5-amino-6-(5-phosphoribosylamino)uracil reductase: ribD (RN607_06735).
3) 5-Amino-6-(5'-phosphoribosylamino)uracil => 5-Amino-6-(5'-phospho-D-ribitylamino)uracil. 5-Amino-6-(5'-phospho-D-ribitylamino)uracil + NADP+ <=> 5-Amino-6-(5'-phosphoribosylamino)uracil + NADPH + H+ (R03458, EC 1.1.1.193). Catalysed by diaminohydroxyphosphoribosylaminopyrimidine deaminase / 5-amino-6-(5-phosphoribosylamino)uracil reductase: ribD.
4) 5-Amino-6-(5'-phospho-D-ribitylamino)uracil => 5-Amino-6-(1-D-ribitylamino)uracil. Reaction R07280. No gene is listed for this step.
5) New starting compound: D-Ribulose 5-phosphate => L-3,4-Dihydroxybutan-2-one 4-phosphate. D-Ribulose 5-phosphate <=> L-3,4-Dihydroxybutan-2-one 4-phosphate + Formate (R07281, EC 4.1.99.12). Catalysed by 3,4-dihydroxy 2-butanone 4-phosphate synthase: ribB (RN607_00825); 3,4-dihydroxy 2-butanone 4-phosphate synthase / GTP cyclohydrolase II: ribB.
6) 5-Amino-6-(1-D-ribitylamino)uracil + L-3,4-Dihydroxybutan-2-one 4-phosphate => 6,7-Dimethyl-8-(D-ribityl)lumazine. 5-Amino-6-(1-D-ribitylamino)uracil + L-3,4-Dihydroxybutan-2-one 4-phosphate <=> 6,7-Dimethyl-8-(D-ribityl)lumazine + 2 H2O + Orthophosphate (R04457, EC 2.5.1.78). Catalysed by 6,7-dimethyl-8-ribityllumazine synthase: ribH (RN607_06750).
7) 6,7-Dimethyl-8-(D-ribityl)lumazine => Riboflavin. 2 6,7-Dimethyl-8-(D-ribityl)lumazine <=> Riboflavin + 5-Amino-6-(1-D-ribitylamino)uracil (R00066, EC 2.5.1.9). Catalysed by riboflavin synthase: RN607_06740.
8) Riboflavin => FMN. ATP + Riboflavin <=> ADP + FMN (R00549, EC 2.7.1.26). Catalysed by riboflavin kinase / FMN adenylyltransferase: RN607_08700.
9) FMN => FAD. ATP + FMN <=> Diphosphate + FAD (R00161, EC 2.7.7.2). Catalysed by riboflavin kinase / FMN adenylyltransferase: RN607_08700.

Reaction sequence 10 (genes listed for only part of it):
1) L-Glutamyl-tRNA(Glu) => (S)-4-Amino-5-oxopentanoate. Reaction R04109 (RN607_02960), as in step 1 of reaction sequence 1.
2) (S)-4-Amino-5-oxopentanoate => 5-Aminolevulinate. Reaction R02272 (RN607_03610, RN607_04770, RN607_06905), as in step 2 of reaction sequence 1.
3) 5-Aminolevulinate => Porphobilinogen. Reaction R00036 (hemB), as in step 3 of reaction sequence 1.
4) Porphobilinogen => Hydroxymethylbilane. Reaction R00084 (hemC), as in step 4 of reaction sequence 1.
5) Hydroxymethylbilane => Uroporphyrinogen III. Reaction R03165 (RN607_04805), as in step 5 of reaction sequence 1.
6) Uroporphyrinogen III => Coproporphyrinogen III. Reaction R03197 (hemE), as in step 7 of reaction sequence 8.
7) Coproporphyrinogen III => Coproporphyrin III. Coproporphyrinogen III + 3 Oxygen <=> Coproporphyrin III + 3 Hydrogen peroxide (R04178, EC 1.3.3.15). Catalysed by protoporphyrinogen/coproporphyrinogen III oxidase: RN607_02970.
8) Coproporphyrin III => Fe-coproporphyrin III. Fe-coproporphyrin III + 2 H+ <=> Coproporphyrin III + Fe2+ (R11329, EC 4.99.1.9). Catalysed by protoporphyrin/coproporphyrin ferrochelatase: RN607_02980.
9) Fe-coproporphyrin III => Heme. Reaction R11522. No gene is listed for this step.

Reaction sequence 11:
1) L-Glutamine => Carbamoyl phosphate. 2 ATP + L-Glutamine + HCO3- + H2O <=> 2 ADP + Orthophosphate + L-Glutamate + Carbamoyl phosphate (R00575, EC 6.3.5.5). Catalysed by carbamoyl-phosphate synthase large subunit: carB (RN607_06680); carbamoyl-phosphate synthase small subunit: carA (RN607_06675).
2) Carbamoyl phosphate => N-Carbamoyl-L-aspartate. Carbamoyl phosphate + L-Aspartate <=> Orthophosphate + N-Carbamoyl-L-aspartate (R01397, EC 2.1.3.2). Catalysed by aspartate carbamoyltransferase catalytic subunit: RN607_06665.
3) N-Carbamoyl-L-aspartate => (S)-Dihydroorotate. (S)-Dihydroorotate + H2O <=> N-Carbamoyl-L-aspartate (R01993, EC 3.5.2.3). Catalysed by dihydroorotase: RN607_06670.
4) (S)-Dihydroorotate => Orotate. (S)-Dihydroorotate + Quinone <=> Orotate + Hydroquinone (R01868, EC 1.3.5.2). Catalysed by dihydroorotate dehydrogenase: pyrD (RN607_01945), RN607_06005.
5) Orotate + 5-Phospho-alpha-D-ribose 1-diphosphate => Orotidine 5'-phosphate. Orotidine 5'-phosphate + Diphosphate <=> Orotate + 5-Phospho-alpha-D-ribose 1-diphosphate (R01870, EC 2.4.2.10). Catalysed by orotate phosphoribosyltransferase: pyrE (RN607_00860).
6) Orotidine 5'-phosphate => UMP. Orotidine 5'-phosphate <=> UMP + CO2 (R00965, EC 4.1.1.23). Catalysed by orotidine-5'-phosphate decarboxylase: pyrF (RN607_06685).

Reaction sequence 12 (genes listed for only part of it):
1) Chorismate <=> Isochorismate. Reaction R01717. No gene is listed for this step.
2) Isochorismate => 2-Succinyl-5-enolpyruvyl-6-hydroxy-3-cyclohexene-1-carboxylate. Isochorismate + 2-Oxoglutarate <=> 2-Succinyl-5-enolpyruvyl-6-hydroxy-3-cyclohexene-1-carboxylate + CO2 (R08165, EC 2.2.1.9). Catalysed by 2-succinyl-5-enolpyruvyl-6-hydroxy-3-cyclohexene-1-carboxylate synthase: menD (RN607_12505).
3) 2-Succinyl-5-enolpyruvyl-6-hydroxy-3-cyclohexene-1-carboxylate => (1R,6R)-6-Hydroxy-2-succinylcyclohexa-2,4-diene-1-carboxylate. Reaction R08166. No gene is listed for this step.
4) (1R,6R)-6-Hydroxy-2-succinylcyclohexa-2,4-diene-1-carboxylate => 2-Succinylbenzoate. 2-Succinylbenzoate + H2O <=> (1R,6R)-6-Hydroxy-2-succinylcyclohexa-2,4-diene-1-carboxylate (R04031, EC 4.2.1.113). Catalysed by o-succinylbenzoate synthase: menC (RN607_07965), RN607_12510.
5) 2-Succinylbenzoate => 2-Succinylbenzoyl-CoA. ATP + 2-Succinylbenzoate + CoA <=> AMP + Diphosphate + 2-Succinylbenzoyl-CoA (R04030, EC 6.2.1.26). Catalysed by o-succinylbenzoate---CoA ligase: RN607_12525.
6) 2-Succinylbenzoyl-CoA => 1,4-Dihydroxy-2-naphthoyl-CoA. 2-Succinylbenzoyl-CoA <=> 1,4-Dihydroxy-2-naphthoyl-CoA + H2O (R07263, EC 4.1.3.36). Catalysed by naphthoate synthase: RN607_12515.
7) 1,4-Dihydroxy-2-naphthoyl-CoA => 1,4-Dihydroxy-2-naphthoate. Reaction R07262. No gene is listed for this step.
8) 1,4-Dihydroxy-2-naphthoate + all-trans-Polyprenyl diphosphate => Demethylmenaquinol. all-trans-Polyprenyl diphosphate + 1,4-Dihydroxy-2-naphthoate <=> Demethylmenaquinol + Diphosphate + CO2 (R10757, EC 2.5.1.74). Catalysed by 1,4-dihydroxy-2-naphthoate polyprenyltransferase: RN607_12530.
9) Demethylmenaquinol => Menaquinol. Reaction R09736. No gene is listed for this step.

Reaction sequence 13 (genes listed for only part of it):
1) GTP => (8S)-3',8-Cyclo-7,8-dihydroguanosine 5'-triphosphate. GTP + S-Adenosyl-L-methionine + Reduced acceptor <=> (8S)-3',8-Cyclo-7,8-dihydroguanosine 5'-triphosphate + 5'-Deoxyadenosine + L-Methionine + Acceptor (R09394, EC 4.1.99.22). Catalysed by GTP 3',8-cyclase: moaA (RN607_04855).
2) (8S)-3',8-Cyclo-7,8-dihydroguanosine 5'-triphosphate => Precursor Z. (8S)-3',8-Cyclo-7,8-dihydroguanosine 5'-triphosphate + H2O <=> Precursor Z + Diphosphate (R11372, EC 4.6.1.17). Catalysed by cyclic pyranopterin monophosphate synthase: moaC (RN607_04825).
3) Precursor Z => Molybdopterin. Precursor Z + 2 Thiocarboxy-[sulfur-carrier protein] <=> Molybdopterin + 2 Sulfur-carrier protein (R09395, EC 2.8.1.12). Catalysed by molybdopterin synthase catalytic subunit: RN607_04860.
4) Molybdopterin => Adenylated molybdopterin. Reaction R09726. No gene is listed for this step.
5) Adenylated molybdopterin => Molybdoenzyme molybdenum cofactor. Adenylated molybdopterin + Molybdate <=> Molybdoenzyme molybdenum cofactor + AMP + H2O (R09735, EC 2.10.1.1). Catalysed by molybdopterin molybdotransferase: RN607_02595, RN607_04820.

Reaction sequence 14 (genes listed for only part of it):
1) Tetrahydrofolate => 5,10-Methylenetetrahydrofolate. 5,10-Methylenetetrahydrofolate + Glycine + H2O <=> Tetrahydrofolate + L-Serine (R00945, EC 2.1.2.1). Catalysed by glycine hydroxymethyltransferase: glyA (RN607_11305).
2) 5,10-Methylenetetrahydrofolate <=> 5,10-Methenyltetrahydrofolate. 5,10-Methylenetetrahydrofolate + NADP+ <=> 5,10-Methenyltetrahydrofolate + NADPH (R01220, EC 1.5.1.5). Catalysed by methylenetetrahydrofolate dehydrogenase (NADP+) / methenyltetrahydrofolate cyclohydrolase: RN607_11300.
3) 5,10-Methenyltetrahydrofolate <=> 10-Formyltetrahydrofolate. 5,10-Methenyltetrahydrofolate + H2O <=> 10-Formyltetrahydrofolate + H+ (R01655, EC 3.5.4.9). Catalysed by methylenetetrahydrofolate dehydrogenase (NADP+) / methenyltetrahydrofolate cyclohydrolase: RN607_11300.
4) 10-Formyltetrahydrofolate => Tetrahydrofolate. Reaction R00943. No gene is listed for this step.

Further reactions:
* Malonyl-[acp] methyl ester => 3-Ketoglutaryl-[acp] methyl ester. Malonyl-[acp] methyl ester + Malonyl-[acyl-carrier protein] <=> 3-Ketoglutaryl-[acp] methyl ester + CO2 + Acyl-carrier protein (R10115, EC 2.3.1.179). Catalysed by 3-oxoacyl-[acyl-carrier-protein] synthase II: fabF (RN607_05335).
* 3-Ketoglutaryl-[acp] methyl ester => 3-Hydroxyglutaryl-[acp] methyl ester. 3-Ketoglutaryl-[acp] methyl ester + NADPH + H+ <=> 3-Hydroxyglutaryl-[acp] methyl ester + NADP+ (R10116, EC 1.1.1.100). Catalysed by 3-oxoacyl-[acyl-carrier protein] reductase: RN607_05610, RN607_07015.
* Glutaryl-[acp] methyl ester => 3-Ketopimeloyl-[acp] methyl ester. Glutaryl-[acp] methyl ester + Malonyl-[acyl-carrier protein] <=> 3-Ketopimeloyl-[acp] methyl ester + CO2 + Acyl-carrier protein (R10119, EC 2.3.1.179). Catalysed by 3-oxoacyl-[acyl-carrier-protein] synthase II: fabF.
* 3-Ketopimeloyl-[acp] methyl ester => 3-Hydroxypimeloyl-[acp] methyl ester. 3-Ketopimeloyl-[acp] methyl ester + NADPH + H+ <=> 3-Hydroxypimeloyl-[acp] methyl ester + NADP+ (R10120, EC 1.1.1.100). Catalysed by 3-oxoacyl-[acyl-carrier protein] reductase: RN607_05610, RN607_07015.
* Thiamin monophosphate => Thiamin diphosphate. ATP + Thiamin monophosphate <=> ADP + Thiamin diphosphate (R00617, EC 2.7.4.16). Catalysed by thiamine-monophosphate kinase: RN607_04455.
* N1-(5-Phospho-alpha-D-ribosyl)-5,6-dimethylbenzimidazole => alpha-Ribazole. N1-(5-Phospho-alpha-D-ribosyl)-5,6-dimethylbenzimidazole + H2O <=> alpha-Ribazole + Orthophosphate (R04594, EC 3.1.3.73). Catalysed by ribonuclease H / adenosylcobalamin/alpha-ribazole phosphatase: RN607_05405.
* D-Fructose 6-phosphate => D-Mannose 6-phosphate. D-Mannose 6-phosphate <=> D-Fructose 6-phosphate (R00772, EC 5.3.1.8). Catalysed by mannose-6-phosphate isomerase: manA (RN607_02380).
* 7,8-Dihydroneopterin => 6-(Hydroxymethyl)-7,8-dihydropterin. 7,8-Dihydroneopterin <=> Glycolaldehyde + 6-(Hydroxymethyl)-7,8-dihydropterin (R03504, EC 4.1.2.25). Catalysed by dihydroneopterin aldolase / 2-amino-4-hydroxy-6-hydroxymethyldihydropteridine diphosphokinase: folK (RN607_02160).
* 6-(Hydroxymethyl)-7,8-dihydropterin => Dihydropteroate. 6-(Hydroxymethyl)-7,8-dihydropterin + 4-Aminobenzoate <=> Dihydropteroate + H2O (R03066, EC 2.5.1.15). Catalysed by dihydropteroate synthase: folP (RN607_02155).
* 6-Hydroxymethyl-7,8-dihydropterin diphosphate => Dihydropteroate. 6-Hydroxymethyl-7,8-dihydropterin diphosphate + 4-Aminobenzoate <=> Diphosphate + Dihydropteroate (R03067, EC 2.5.1.15). Catalysed by dihydropteroate synthase: folP.
* Dihydropteroate => Dihydrofolate. ATP + Dihydropteroate + L-Glutamate <=> ADP + Orthophosphate + Dihydrofolate (R02237, EC 6.3.2.12, 6.3.2.17). Catalysed by dihydrofolate synthase / folylpolyglutamate synthase: RN607_09045, RN607_09055.
* Dihydrofolate <=> Tetrahydrofolate. Tetrahydrofolate + NAD+ <=> Dihydrofolate + NADH + H+ (R00936, EC 1.5.1.3). Catalysed by dihydrofolate reductase: RN607_08625.
* Dihydrofolate <=> Tetrahydrofolate. Tetrahydrofolate + NADP+ <=> Dihydrofolate + NADPH + H+ (R00939, EC 1.5.1.3). Catalysed by dihydrofolate reductase: RN607_08625.
* D-Glucose 1-phosphate => UDP-glucose. UTP + D-Glucose 1-phosphate <=> Diphosphate + UDP-glucose (R00289, EC 2.7.7.9). Catalysed by UTP--glucose-1-phosphate uridylyltransferase: RN607_13360.
* UDP-glucose => UDP-glucuronate. UDP-glucose + H2O + 2 NAD+ <=> UDP-glucuronate + 2 NADH + 2 H+ (R00286, EC 1.1.1.22). Catalysed by UDPglucose 6-dehydrogenase: RN607_02385.
* 2-Oxo-3-hydroxy-4-phosphobutanoate <=> O-Phospho-4-hydroxy-L-threonine. O-Phospho-4-hydroxy-L-threonine + 2-Oxoglutarate <=> 2-Oxo-3-hydroxy-4-phosphobutanoate + L-Glutamate (R05085, EC 2.6.1.52). Catalysed by phosphoserine aminotransferase: serC (RN607_02375).
* (2S)-2-Phospholactate => (2S)-Lactyl-2-diphospho-5'-guanosine. (2S)-2-Phospholactate + GTP <=> (2S)-Lactyl-2-diphospho-5'-guanosine + Diphosphate (R09397, EC 2.7.7.68). Catalysed by 2-phospho-L-lactate/phosphoenolpyruvate guanylyltransferase: cofC (RN607_11985).
* (2S)-Lactyl-2-diphospho-5'-guanosine + 7,8-Didemethyl-8-hydroxy-5-deazariboflavin => Coenzyme F420-0. 7,8-Didemethyl-8-hydroxy-5-deazariboflavin + (2S)-Lactyl-2-diphospho-5'-guanosine <=> Coenzyme F420-0 + GMP (R09398, EC 2.7.8.28). Catalysed by LPPG:FO 2-phospho-L-lactate transferase: cofD (RN607_11980).
* D-Ribose 5-phosphate + D-Glyceraldehyde 3-phosphate + L-Glutamine => Pyridoxal phosphate. D-Ribose 5-phosphate + D-Glyceraldehyde 3-phosphate + L-Glutamine <=> Pyridoxal phosphate + L-Glutamate + 3 H2O + Orthophosphate (R10089, EC 4.3.3.6). Catalysed by pyridoxal 5'-phosphate synthase pdxS subunit: pdxS (RN607_06440); pyridoxal 5'-phosphate synthase pdxT subunit: pdxT (RN607_06450).
* Chorismate => 4-Amino-4-deoxychorismate. Chorismate + L-Glutamine <=> 4-Amino-4-deoxychorismate + L-Glutamate (R01716, EC 2.6.1.85). Catalysed by para-aminobenzoate synthetase component II: RN607_14435; para-aminobenzoate synthetase component I: RN607_06385.
* 4-Amino-4-deoxychorismate => 4-Aminobenzoate. 4-Amino-4-deoxychorismate <=> 4-Aminobenzoate + Pyruvate (R05553, EC 4.1.3.38). Catalysed by 4-amino-4-deoxychorismate lyase: RN607_09060.
* 2,3-Dimethyl-5-phytylquinol <=> gamma-Tocopherol (R07502, EC 5.5.1.24). Catalysed by tocopherol cyclase: RN607_01900.
* 2-Methyl-6-phytylquinol <=> delta-Tocopherol (R07503, EC 5.5.1.24). Catalysed by tocopherol cyclase: RN607_01900.
* Phylloquinone => Phylloquinol. Phylloquinone + NADH + H+ <=> Phylloquinol + NAD+ (R03816, EC 1.6.5.2). Catalysed by NAD(P)H dehydrogenase (quinone): RN607_08185, RN607_10695.
* Heme => Heme O. Heme + H2O + trans,trans-Farnesyl diphosphate <=> Heme O + Diphosphate (R07411, EC 2.5.1.141). Catalysed by heme o synthase: RN607_07370.
* Heme O => Heme A. Heme O + H2O + 2 Acceptor <=> Heme A + 2 Reduced acceptor (R07412, EC 1.17.99.9). Catalysed by heme a synthase: RN607_07880.
* GTP => 7,8-Dihydroneopterin 3'-triphosphate. GTP + H2O <=> 7,8-Dihydroneopterin 3'-triphosphate + Formate (R00424, EC 3.5.4.16). Catalysed by GTP cyclohydrolase IA: folE (RN607_02150).
* Menaquinone => Menaquinol. Menaquinone + H+ + NADH <=> Menaquinol + NAD+ (R02964, EC 1.6.5.2). Catalysed by NAD(P)H dehydrogenase (quinone): RN607_08185, RN607_10695.
* NAD+ => NADP+. ATP + NAD+ <=> ADP + NADP+ (R00104, EC 2.7.1.23). Catalysed by NAD+ kinase: RN607_07915.
* Dihydrofolate <=> Folate. Dihydrofolate + NAD+ <=> Folate + NADH + H+ (R02235, EC 1.5.1.3). Catalysed by dihydrofolate reductase: RN607_08625.
* Folate => Tetrahydrofolate. Tetrahydrofolate + 2 NAD+ <=> Folate + 2 NADH + 2 H+ (R00937, EC 1.5.1.3). Catalysed by dihydrofolate reductase: RN607_08625.
* Tetrahydrofolate <=> THF-L-glutamate. ATP + Tetrahydrofolate + L-Glutamate <=> ADP + Orthophosphate + THF-L-glutamate (R00942, EC 6.3.2.17). Catalysed by dihydrofolate synthase / folylpolyglutamate synthase: RN607_09045, RN607_09055.
* Folate => Tetrahydrofolate. Tetrahydrofolate + 2 NADP+ <=> Folate + 2 NADPH + 2 H+ (R00940, EC 1.5.1.3). Catalysed by dihydrofolate reductase: RN607_08625.
* Dihydrofolate <=> Folate. Dihydrofolate + NADP+ <=> Folate + NADPH + H+ (R02236, EC 1.5.1.3). Catalysed by dihydrofolate reductase: RN607_08625.
* Thiamine => 5-(2-Hydroxyethyl)-4-methylthiazole + 4-Amino-5-hydroxymethyl-2-methylpyrimidine. Thiamine + H2O <=> 4-Amino-5-hydroxymethyl-2-methylpyrimidine + 5-(2-Hydroxyethyl)-4-methylthiazole + H+ (R02133, EC 3.5.99.2). Catalysed by thiaminase (transcriptional activator TenA): RN607_11900, RN607_11925.
* Enzyme N6-(dihydrolipoyl)lysine <=> Enzyme N6-(lipoyl)lysine. Enzyme N6-(dihydrolipoyl)lysine + NAD+ <=> Enzyme N6-(lipoyl)lysine + NADH + H+ (R07618, EC 1.8.1.4). Catalysed by dihydrolipoyl dehydrogenase: lpdA (RN607_05990).
* L-Methionine => S-Adenosyl-L-methionine. Orthophosphate + Diphosphate + S-Adenosyl-L-methionine <=> ATP + L-Methionine + H2O (R00177, EC 2.5.1.6). Catalysed by S-adenosylmethionine synthetase: metK (RN607_06710).
* L-Cysteine => [Enzyme]-S-sulfanylcysteine. [Enzyme]-cysteine + L-Cysteine <=> [Enzyme]-S-sulfanylcysteine + L-Alanine (R07460, EC 2.8.1.7). Catalysed by cysteine desulfurase: RN607_06050, RN607_10320.
* Octanoic acid => [Lipoyl-carrier protein E2]-N6-octanoyl-L-lysine. ATP + Octanoic acid + Lipoyl-carrier protein E2 <=> [Lipoyl-carrier protein E2]-N6-octanoyl-L-lysine + AMP + Diphosphate (R12429, EC 6.3.1.20). Catalysed by lipoate---protein ligase: RN607_04245.
* 7,8-Dihydrobiopterin => Tetrahydrobiopterin. Tetrahydrobiopterin + NADP+ <=> 7,8-Dihydrobiopterin + NADPH + H+ (R11765, EC 1.5.1.3). Catalysed by dihydrofolate reductase: RN607_08625.
* THF-polyglutamate <=> THF-polyglutamate. ATP + THF-polyglutamate(n) + L-Glutamate <=> ADP + Orthophosphate + THF-polyglutamate(n+1) (R04241, EC 6.3.2.17). Catalysed by dihydrofolate synthase / folylpolyglutamate synthase: RN607_09045, RN607_09055.

The pathway described above: Biosynthesis of cofactors - Demequina capsici
KEGG pathway dcp01240
Class: Pathway map

Modules complete in this genome:
* Adenine ribonucleotide biosynthesis, IMP => ADP,ATP (M00049)
* Pyrimidine ribonucleotide biosynthesis, UMP => UDP/UTP,CDP/CTP (M00052)
* NAD biosynthesis, aspartate => quinolinate => NAD (M00115)
* Pantothenate biosynthesis, valine/L-aspartate => pantothenate (M00119)
* Coenzyme A biosynthesis, pantothenate => CoA (M00120)
* Siroheme biosynthesis, glutamyl-tRNA => siroheme (M00846)
* Lipoic acid biosynthesis, plants and bacteria, octanoyl-ACP => dihydrolipoyl-E2/H (M00881)
* Pyridoxal phosphate biosynthesis, R5P + glyceraldehyde-3P + glutamine => pyridoxal-P (M00916)
